One subsystem of Rectum.out.p_ctg.gfa.seq.fa.len.circular.fa.058 (ParkinsonLab/ChickenGIT_modeling), a genome-scale metabolic model of an organism or community that the file does not name: 3 reactions and 1 gene.

- H+ + NADH + Maleylacetate => NAD + 3-Oxoadipate in the cytosol. 3-oxoadipate:NAD+ oxidoreductase (EC 1.3.1.32), encoded by Rectum_out_p_ctg_gfa_seq_fa_len_circular_595368_596795. KEGG R02988; MetaNetX MNXR107871.
- H+ + NADPH + Maleylacetate => NADP + 3-Oxoadipate in the cytosol. 3-oxoadipate:NADP+ oxidoreductase (EC 1.3.1.32), encoded by Rectum_out_p_ctg_gfa_seq_fa_len_circular_595368_596795. KEGG R02989; MetaNetX MNXR107872.
- H+ + NADH + 5-Methylmaleylacetate => NAD + 2-Methyl-3-oxoadipate in the cytosol. maleylacetate reductase (EC 1.3.1.32), encoded by Rectum_out_p_ctg_gfa_seq_fa_len_circular_595368_596795.

Subsystem: 4-aminophenol degradation